Path2Models BMID000000140871: Tropane, piperidine and pyridine alkaloid biosynthesis
Organism: Archaeoglobus fulgidus (strain ATCC 49558 / VC-16 / DSM 4304 / JCM 9628 / NBRC 100126)
2 reactions and 8 genes.
The model assigns no subsystems; reactions are grouped by the KEGG pathway of their KEGG reaction, so a group may be only a fragment of its pathway. Arrows are two-way because the pipeline did not curate directions.

- 2-oxoglutarate + L-phenylalanine <=> keto-phenylpyruvate + L-glutamate in the intracellular. L-Phenylalanine:2-oxoglutarate aminotransferase (EC 2.6.1.1, 2.6.1.24, 2.6.1.42, 2.6.1.5, 2.6.1.57, 2.6.1.58, 2.6.1.60, 2.6.1.7, 2.6.1.9), encoded by hisC or hisC or AF_RS10720 or AF_RS11925 or MetaCyc_GJBC_1448_MONOMER or MetaCyc_GJBC_1658_MONOMER or MetaCyc_GJBC_2414_MONOMER or MetaCyc_GJBC_420_MONOMER or MetaCyc_GJBC_2173_MONOMER.
- pyruvate + L-phenylalanine <=> keto-phenylpyruvate + L-alanine zwitterion in the intracellular. L-phenylalanine:pyruvate aminotransferase (EC 2.6.1.58), encoded by hisC or hisC or AF_RS10720 or AF_RS11925.